AGORA2 Clostridiaceae nov ERR2221330: Arginine and proline metabolism
Organism: Clostridiaceae nov ERR2221330
11 reactions and 24 genes.

1. 5-deoxyadenosine nuclosidase
   5-Deoxyadenosine + H2O -> 5-deoxyribose + Adenine  (cytosol)

2. Adenosylmethionine Decarboxylase, EC 4.1.1.50
   S-Adenosyl-L-methionine + H+ -> S-Adenosylmethioninamine + CO2  (cytosol)
   Genes: ERR2221330.contigs.RAST.CDS.4195

3. Arginine deiminase, EC 3.5.3.6
   L-arginine + H2O -> L-citrulline + Ammonium  (cytosol)
   Genes: ERR2221330.contigs.RAST.CDS.3014

4. arginine decarboxylase, EC 4.1.1.19
   L-arginine + H+ -> agmatinium(2+) + CO2  (cytosol)
   Genes: ERR2221330.contigs.RAST.CDS.1754

5. Carbamate kinase, EC 2.7.2.2
   ATP + CO2 + Ammonium <-> ADP + Carbamoyl phosphate + 2 H+  (cytosol)
   Genes: ERR2221330.contigs.RAST.CDS.3016

6. L-Erythro-4-Hydroxyglutamate:2-Oxoglutarate Aminotransferase, EC 2.6.1.1
   2-Oxoglutarate + erythro-4-hydroxy-L-glutamate(1-) -> 4-hydroxy-2-oxoglutarate(2-) + L-glutamate  (cytosol)
   Genes: ERR2221330.contigs.RAST.CDS.3772 or ERR2221330.contigs.RAST.CDS.3181 or ERR2221330.contigs.RAST.CDS.1216 or ERR2221330.contigs.RAST.CDS.2290 or ERR2221330.contigs.RAST.CDS.1461 or ERR2221330.contigs.RAST.CDS.3475 or ERR2221330.contigs.RAST.CDS.1430

7. 2-dehydro-3-deoxy-phosphogluconate aldolase, EC 4.1.2.14
   4-hydroxy-2-oxoglutarate(2-) <-> glyoxylate + Pyruvate  (cytosol)
   Genes: (ERR2221330.contigs.RAST.CDS.4336 or ERR2221330.contigs.RAST.CDS.2808) and (ERR2221330.contigs.RAST.CDS.2808 or ERR2221330.contigs.RAST.CDS.4336)

8. methylthioadenosine nucleosidase, EC 3.2.2.16
   5-Methylthioadenosine + H2O -> 5-Methylthio-D-ribose + Adenine  (cytosol)
   Genes: (ERR2221330.contigs.RAST.CDS.1508 or ERR2221330.contigs.RAST.CDS.2453 or ERR2221330.contigs.RAST.CDS.2528) and (ERR2221330.contigs.RAST.CDS.2453 or ERR2221330.contigs.RAST.CDS.2528 or ERR2221330.contigs.RAST.CDS.1508)

9. L-ProlineNADP+ 5-oxidoreductase, EC 1.5.1.2
   NADP+ + L-proline <-> 1-Pyrroline-5-carboxylate + 2 H+ + NADPH  (cytosol)
   Genes: ERR2221330.contigs.RAST.CDS.3584 or ERR2221330.contigs.RAST.CDS.4403

10. L-ProlineNAD+ 5-Oxidoreductase, EC 1.5.1.2, 1.5.99.8
   NAD+ + L-proline -> 1-Pyrroline-5-carboxylate + 2 H+ + NADH  (cytosol)
   Genes: ERR2221330.contigs.RAST.CDS.4403 or ERR2221330.contigs.RAST.CDS.3584

11. urease, EC 3.5.1.5
   H2O + 2 H+ + Urea -> CO2 + 2 Ammonium  (cytosol)
   Genes: (ERR2221330.contigs.RAST.CDS.4185 and ERR2221330.contigs.RAST.CDS.4186 and ERR2221330.contigs.RAST.CDS.4184) or (unknown gene and ERR2221330.contigs.RAST.CDS.4189 and ERR2221330.contigs.RAST.CDS.4188 and ERR2221330.contigs.RAST.CDS.4190)

Genes: ERR2221330.contigs.RAST.CDS.4195, ERR2221330.contigs.RAST.CDS.3014, ERR2221330.contigs.RAST.CDS.1754, ERR2221330.contigs.RAST.CDS.3016, ERR2221330.contigs.RAST.CDS.4336, ERR2221330.contigs.RAST.CDS.2808, ERR2221330.contigs.RAST.CDS.3772, ERR2221330.contigs.RAST.CDS.3181, ERR2221330.contigs.RAST.CDS.1216, ERR2221330.contigs.RAST.CDS.2290, ERR2221330.contigs.RAST.CDS.1461, ERR2221330.contigs.RAST.CDS.3475, ERR2221330.contigs.RAST.CDS.1430, ERR2221330.contigs.RAST.CDS.1508, ERR2221330.contigs.RAST.CDS.2453, ERR2221330.contigs.RAST.CDS.2528, ERR2221330.contigs.RAST.CDS.3584, ERR2221330.contigs.RAST.CDS.4403, ERR2221330.contigs.RAST.CDS.4185, ERR2221330.contigs.RAST.CDS.4186, ERR2221330.contigs.RAST.CDS.4184, ERR2221330.contigs.RAST.CDS.4189, ERR2221330.contigs.RAST.CDS.4188, ERR2221330.contigs.RAST.CDS.4190